EcuniculiGBM1 (maureencarey/paradigm): Purine metabolism
Organism: an organism or community that the file does not name
7 reactions and 5 genes.
The model file names no subsystems; reactions are grouped by the subsystem or pathway that their identifiers have in BiGG, VMH, KEGG or MetaCyc, so a group may be only a fragment of its pathway.

reaction | equation | compartment | EC | gene rule | PMID
Nucleoside diphosphate kinase  ATPIDP | ATP + IDP -> ADP + ITP | cytoplasm | 2.7.4.6 | ECU06_1530-t26_1-p1 | -
Guanylate cyclase | GTP -> 3',5'-Cyclic GMP + H+ + Diphosphate | cytoplasm | 4.6.1.1, 4.6.1.2 | ECU09_0460 or ECU11_1160 | -
Guanosine 3',5'-cyclic phosphate 5'-nucleotidohydrolase | 3',5'-Cyclic GMP + H2O -> GMP | cytoplasm | 3.1.4.17, 3.1.4.35 | ECU03_0100 | -
DGTP:pyruvate 2-O-phosphotransferase, cytosol | DGDP + H+ + Phosphoenolpyruvate -> DGTP + Pyruvate | cytoplasm | 2.7.1.40 | ECU09_0640 | -
ATP:dGDP phosphotransferase, mitochondria | ATP + DGDP + H+ -> ADP + DGTP | cytoplasm | 2.7.4.6 | ECU06_1530-t26_1-p1 | -
ATP:GDP phosphotransferase, mitochondria | ATP + GDP + H+ -> ADP + GTP | cytoplasm | 2.7.4.6 | ECU06_1530-t26_1-p1 | -
(S)(+)-allantoin amidohydrolase | Allantoin + H2O + H+ -> Allantoate | cytoplasm | 3.5.2.5 | - | -

Genes: ECU06_1530-t26_1-p1, ECU03_0100, ECU09_0460, ECU11_1160, ECU09_0640